A KEGG organism pathway
Organism: Paraburkholderia sp. PGU19 (Prokaryotes > Bacteria > Betaproteobacteria > Burkholderiales)
Projected from a reference pathway through KEGG orthologs, so not all of it need apply to this organism.
Only part of this genome's gene assignments is listed here.

Genes
- flhA (PPGU19_033540): flagellar biosynthesis protein FlhA [K02400]
- fliI (PPGU19_033240): flagellum-specific ATP synthase [K02412; EC 7.4.2.8]
- fliM (PPGU19_033280): flagellar motor switch protein FliM [K02416]
- fliP (PPGU19_033310): flagellar biosynthesis protein FliP [K02419]
- motA_1 (PPGU19_033680): chemotaxis protein MotA [K02556]
- rpoD_2 (PPGU19_056810): RNA polymerase primary sigma factor [K03086]
- rpoN_1 (PPGU19_003400): RNA polymerase sigma-54 factor [K03092]
- rpoN_2 (PPGU19_043330): RNA polymerase sigma-54 factor [K03092]

The pathway described above: Flagellar assembly - Paraburkholderia sp. PGU19
KEGG pathway papg02040
Class: Cellular Processes > Cell motility
